Pathway: Fatty acid metabolism - Acidithiobacillus sp. YTS05
KEGG pathway aciy01212
Organism: Acidithiobacillus sp. YTS05 (Prokaryotes > Bacteria > other Pseudomonadota > Acidithiobacillus)
Projected from a reference pathway through KEGG orthologs, so not all of it need apply to this organism.
Class: Pathway map

Fatty acid biosynthesis, elongation (module M00083, complete in this genome)
(1) Acetyl-[acyl-carrier protein] + Malonyl-[acyl-carrier protein] => Acetoacetyl-[acp]. Acetyl-[acyl-carrier protein] + Malonyl-[acyl-carrier protein] <=> Acetoacetyl-[acp] + CO2 + Acyl-carrier protein (R04355, EC 2.3.1.179). Catalysed by 3-oxoacyl-[acyl-carrier-protein] synthase II: fabF (MQE22_09340).
(2) Acetoacetyl-[acp] => (3R)-3-Hydroxybutanoyl-[acyl-carrier protein]. (3R)-3-Hydroxybutanoyl-[acyl-carrier protein] + NADP+ <=> Acetoacetyl-[acp] + NADPH + H+ (R04533, EC 1.1.1.100). Catalysed by 3-oxoacyl-[acyl-carrier protein] reductase: fabG (MQE22_09350).
(3) (3R)-3-Hydroxybutanoyl-[acyl-carrier protein] => But-2-enoyl-[acyl-carrier protein]. (3R)-3-Hydroxybutanoyl-[acyl-carrier protein] <=> But-2-enoyl-[acyl-carrier protein] + H2O (R04428, EC 4.2.1.59). Catalysed by 3-hydroxyacyl-[acyl-carrier-protein] dehydratase: fabZ (MQE22_07360).
(4) But-2-enoyl-[acyl-carrier protein] => Butyryl-[acp]. Butyryl-[acp] + NAD+ <=> But-2-enoyl-[acyl-carrier protein] + NADH + H+ (R04429, EC 1.3.1.9). Catalysed by enoyl-[acyl-carrier protein] reductase I: MQE22_02355. Alternatively: Butyryl-[acp] + NADP+ <=> But-2-enoyl-[acyl-carrier protein] + NADPH + H+ (R04430, EC 1.3.1.10). Catalysed by enoyl-[acyl-carrier protein] reductase I: MQE22_02355.
(5) Butyryl-[acp] + Malonyl-[acyl-carrier protein] => 3-Oxohexanoyl-[acp]. Butyryl-[acp] + Malonyl-[acyl-carrier protein] <=> 3-Oxohexanoyl-[acp] + CO2 + Acyl-carrier protein (R04952, EC 2.3.1.179). Catalysed by 3-oxoacyl-[acyl-carrier-protein] synthase II: fabF.
(6) 3-Oxohexanoyl-[acp] => (3R)-3-Hydroxyhexanoyl-[acyl-carrier protein]. (3R)-3-Hydroxyhexanoyl-[acyl-carrier protein] + NADP+ <=> 3-Oxohexanoyl-[acp] + NADPH + H+ (R04953, EC 1.1.1.100). Catalysed by 3-oxoacyl-[acyl-carrier protein] reductase: fabG.
(7) (3R)-3-Hydroxyhexanoyl-[acyl-carrier protein] => trans-Hex-2-enoyl-[acp]. (3R)-3-Hydroxyhexanoyl-[acyl-carrier protein] <=> trans-Hex-2-enoyl-[acp] + H2O (R04954, EC 4.2.1.59). Catalysed by 3-hydroxyacyl-[acyl-carrier-protein] dehydratase: fabZ.
(8) trans-Hex-2-enoyl-[acp] => Hexanoyl-[acp]. Hexanoyl-[acp] + NAD+ <=> trans-Hex-2-enoyl-[acp] + NADH + H+ (R04955, EC 1.3.1.9). Catalysed by enoyl-[acyl-carrier protein] reductase I: MQE22_02355. Alternatively: Hexanoyl-[acp] + NADP+ <=> trans-Hex-2-enoyl-[acp] + NADPH + H+ (R04956, EC 1.3.1.10). Catalysed by enoyl-[acyl-carrier protein] reductase I: MQE22_02355.
(9) Hexanoyl-[acp] + Malonyl-[acyl-carrier protein] => 3-Oxooctanoyl-[acp]. Hexanoyl-[acp] + Malonyl-[acyl-carrier protein] <=> 3-Oxooctanoyl-[acp] + CO2 + Acyl-carrier protein (R04957, EC 2.3.1.179). Catalysed by 3-oxoacyl-[acyl-carrier-protein] synthase II: fabF.
(10) 3-Oxooctanoyl-[acp] => (3R)-3-Hydroxyoctanoyl-[acyl-carrier protein]. (3R)-3-Hydroxyoctanoyl-[acyl-carrier protein] + NADP+ <=> 3-Oxooctanoyl-[acp] + NADPH + H+ (R04536, EC 1.1.1.100). Catalysed by 3-oxoacyl-[acyl-carrier protein] reductase: fabG.
(11) (3R)-3-Hydroxyoctanoyl-[acyl-carrier protein] => trans-Oct-2-enoyl-[acp]. (3R)-3-Hydroxyoctanoyl-[acyl-carrier protein] <=> trans-Oct-2-enoyl-[acp] + H2O (R04537, EC 4.2.1.59). Catalysed by 3-hydroxyacyl-[acyl-carrier-protein] dehydratase: fabZ.
(12) trans-Oct-2-enoyl-[acp] => Octanoyl-[acp]. Octanoyl-[acp] + NAD+ <=> trans-Oct-2-enoyl-[acp] + NADH + H+ (R04958, EC 1.3.1.9). Catalysed by enoyl-[acyl-carrier protein] reductase I: MQE22_02355. Alternatively: Octanoyl-[acp] + NADP+ <=> trans-Oct-2-enoyl-[acp] + NADPH + H+ (R04959, EC 1.3.1.10). Catalysed by enoyl-[acyl-carrier protein] reductase I: MQE22_02355.
(13) Octanoyl-[acp] + Malonyl-[acyl-carrier protein] => 3-Oxodecanoyl-[acp]. Octanoyl-[acp] + Malonyl-[acyl-carrier protein] <=> 3-Oxodecanoyl-[acp] + CO2 + Acyl-carrier protein (R04960, EC 2.3.1.179). Catalysed by 3-oxoacyl-[acyl-carrier-protein] synthase II: fabF.
(14) 3-Oxodecanoyl-[acp] => (3R)-3-Hydroxydecanoyl-[acyl-carrier protein]. (3R)-3-Hydroxydecanoyl-[acyl-carrier protein] + NADP+ <=> 3-Oxodecanoyl-[acp] + NADPH (R04534, EC 1.1.1.100). Catalysed by 3-oxoacyl-[acyl-carrier protein] reductase: fabG.
(15) (3R)-3-Hydroxydecanoyl-[acyl-carrier protein] => trans-Dec-2-enoyl-[acp]. (3R)-3-Hydroxydecanoyl-[acyl-carrier protein] <=> trans-Dec-2-enoyl-[acp] + H2O (R04535, EC 4.2.1.59). Catalysed by 3-hydroxyacyl-[acyl-carrier-protein] dehydratase: fabZ.
(16) trans-Dec-2-enoyl-[acp] => Decanoyl-[acp]. Decanoyl-[acp] + NAD+ <=> trans-Dec-2-enoyl-[acp] + NADH + H+ (R04961, EC 1.3.1.9). Catalysed by enoyl-[acyl-carrier protein] reductase I: MQE22_02355. Alternatively: Decanoyl-[acp] + NADP+ <=> trans-Dec-2-enoyl-[acp] + NADPH + H+ (R04962, EC 1.3.1.10). Catalysed by enoyl-[acyl-carrier protein] reductase I: MQE22_02355.
(17) Decanoyl-[acp] + Malonyl-[acyl-carrier protein] => 3-Oxododecanoyl-[acp]. Decanoyl-[acp] + Malonyl-[acyl-carrier protein] <=> 3-Oxododecanoyl-[acp] + CO2 + Acyl-carrier protein (R04963, EC 2.3.1.179). Catalysed by 3-oxoacyl-[acyl-carrier-protein] synthase II: fabF.
(18) 3-Oxododecanoyl-[acp] => (3R)-3-Hydroxydodecanoyl-[acyl-carrier protein]. (3R)-3-Hydroxydodecanoyl-[acyl-carrier protein] + NADP+ <=> 3-Oxododecanoyl-[acp] + NADPH + H+ (R04964, EC 1.1.1.100). Catalysed by 3-oxoacyl-[acyl-carrier protein] reductase: fabG.
(19) (3R)-3-Hydroxydodecanoyl-[acyl-carrier protein] => trans-Dodec-2-enoyl-[acp]. (3R)-3-Hydroxydodecanoyl-[acyl-carrier protein] <=> trans-Dodec-2-enoyl-[acp] + H2O (R04965, EC 4.2.1.59). Catalysed by 3-hydroxyacyl-[acyl-carrier-protein] dehydratase: fabZ.
(20) trans-Dodec-2-enoyl-[acp] => Dodecanoyl-[acyl-carrier protein]. Dodecanoyl-[acyl-carrier protein] + NAD+ <=> trans-Dodec-2-enoyl-[acp] + NADH + H+ (R04724, EC 1.3.1.9). Catalysed by enoyl-[acyl-carrier protein] reductase I: MQE22_02355. Alternatively: Dodecanoyl-[acyl-carrier protein] + NADP+ <=> trans-Dodec-2-enoyl-[acp] + NADPH + H+ (R04725, EC 1.3.1.10). Catalysed by enoyl-[acyl-carrier protein] reductase I: MQE22_02355.
(21) Dodecanoyl-[acyl-carrier protein] + Malonyl-[acyl-carrier protein] => 3-Oxotetradecanoyl-[acp]. Dodecanoyl-[acyl-carrier protein] + Malonyl-[acyl-carrier protein] <=> 3-Oxotetradecanoyl-[acp] + CO2 + Acyl-carrier protein (R04726, EC 2.3.1.179). Catalysed by 3-oxoacyl-[acyl-carrier-protein] synthase II: fabF.
(22) 3-Oxotetradecanoyl-[acp] => (3R)-3-Hydroxytetradecanoyl-[acyl-carrier protein]. (3R)-3-Hydroxytetradecanoyl-[acyl-carrier protein] + NADP+ <=> 3-Oxotetradecanoyl-[acp] + NADPH + H+ (R04566, EC 1.1.1.100). Catalysed by 3-oxoacyl-[acyl-carrier protein] reductase: fabG.
(23) (3R)-3-Hydroxytetradecanoyl-[acyl-carrier protein] => trans-Tetradec-2-enoyl-[acp]. (3R)-3-Hydroxytetradecanoyl-[acyl-carrier protein] <=> trans-Tetradec-2-enoyl-[acp] + H2O (R04568, EC 4.2.1.59). Catalysed by 3-hydroxyacyl-[acyl-carrier-protein] dehydratase: fabZ.
(24) trans-Tetradec-2-enoyl-[acp] => Tetradecanoyl-[acp]. Tetradecanoyl-[acp] + NAD+ <=> trans-Tetradec-2-enoyl-[acp] + NADH + H+ (R04966, EC 1.3.1.9). Catalysed by enoyl-[acyl-carrier protein] reductase I: MQE22_02355. Alternatively: Tetradecanoyl-[acp] + NADP+ <=> trans-Tetradec-2-enoyl-[acp] + NADPH + H+ (R04967, EC 1.3.1.10). Catalysed by enoyl-[acyl-carrier protein] reductase I: MQE22_02355.
(25) Tetradecanoyl-[acp] + Malonyl-[acyl-carrier protein] => 3-Oxohexadecanoyl-[acp]. Tetradecanoyl-[acp] + Malonyl-[acyl-carrier protein] <=> 3-Oxohexadecanoyl-[acp] + CO2 + Acyl-carrier protein (R04968, EC 2.3.1.179). Catalysed by 3-oxoacyl-[acyl-carrier-protein] synthase II: fabF.
(26) 3-Oxohexadecanoyl-[acp] => (3R)-3-Hydroxypalmitoyl-[acyl-carrier protein]. (3R)-3-Hydroxypalmitoyl-[acyl-carrier protein] + NADP+ <=> 3-Oxohexadecanoyl-[acp] + NADPH + H+ (R04543, EC 1.1.1.100). Catalysed by 3-oxoacyl-[acyl-carrier protein] reductase: fabG.
(27) (3R)-3-Hydroxypalmitoyl-[acyl-carrier protein] => trans-Hexadec-2-enoyl-[acp]. (3R)-3-Hydroxypalmitoyl-[acyl-carrier protein] <=> trans-Hexadec-2-enoyl-[acp] + H2O (R04544, EC 4.2.1.59). Catalysed by 3-hydroxyacyl-[acyl-carrier-protein] dehydratase: fabZ.
(28) trans-Hexadec-2-enoyl-[acp] => Hexadecanoyl-[acp]. Hexadecanoyl-[acp] + NAD+ <=> trans-Hexadec-2-enoyl-[acp] + NADH + H+ (R04969, EC 1.3.1.9). Catalysed by enoyl-[acyl-carrier protein] reductase I: MQE22_02355. Alternatively: Hexadecanoyl-[acp] + NADP+ <=> trans-Hexadec-2-enoyl-[acp] + NADPH + H+ (R04970, EC 1.3.1.10). Catalysed by enoyl-[acyl-carrier protein] reductase I: MQE22_02355.

Fatty acid biosynthesis, initiation (module M00082, complete in this genome)
(1) Acetyl-CoA => Malonyl-CoA. ATP + Acetyl-CoA + HCO3- <=> ADP + Orthophosphate + Malonyl-CoA (R00742, EC 6.4.1.2). Catalysed by acetyl-CoA carboxylase, biotin carboxylase subunit: accC (MQE22_12455); acetyl-CoA carboxylase carboxyl transferase subunit alpha: MQE22_07325; acetyl-CoA carboxylase carboxyl transferase subunit beta: accD (MQE22_07700); acetyl-CoA carboxylase biotin carboxyl carrier protein: accB (MQE22_12460).
(2) Malonyl-CoA => Malonyl-[acyl-carrier protein]. Malonyl-CoA + Acyl-carrier protein <=> CoA + Malonyl-[acyl-carrier protein] (R01626, EC 2.3.1.39). Catalysed by [acyl-carrier-protein] S-malonyltransferase: fabD (MQE22_09355).
(3) From the substrate of step 1: Acetyl-CoA => Acetyl-[acyl-carrier protein]. Reaction R01624. No gene is listed for this step.
(4) Acetyl-[acyl-carrier protein] + Malonyl-[acyl-carrier protein] => Acetoacetyl-[acp]. Reaction R04355 (fabF), as in step 1 of module M00083.
  Alternative to steps 3-4: Acetyl-CoA + Malonyl-[acyl-carrier protein] => Acetoacetyl-[acp]. Acetyl-CoA + Malonyl-[acyl-carrier protein] <=> Acetoacetyl-[acp] + CoA + CO2 (R10707, EC 2.3.1.180). Catalysed by 3-oxoacyl-[acyl-carrier-protein] synthase III: MQE22_09360.

Further reactions
  Hexadecanoyl-[acp] => 3-Oxostearoyl-[acp]. Hexadecanoyl-[acp] + Malonyl-[acyl-carrier protein] <=> 3-Oxostearoyl-[acp] + Acyl-carrier protein + CO2 (R07762, EC 2.3.1.179). Catalysed by 3-oxoacyl-[acyl-carrier-protein] synthase II: fabF.
  3-Oxostearoyl-[acp] => (3R)-3-Hydroxyoctadecanoyl-[acyl-carrier protein]. 3-Oxostearoyl-[acp] + NADPH + H+ <=> (3R)-3-Hydroxyoctadecanoyl-[acyl-carrier protein] + NADP+ (R07763, EC 1.1.1.100). Catalysed by 3-oxoacyl-[acyl-carrier protein] reductase: fabG.
  (3R)-3-Hydroxyoctadecanoyl-[acyl-carrier protein] => (2E)-Octadecenoyl-[acp]. (3R)-3-Hydroxyoctadecanoyl-[acyl-carrier protein] <=> (2E)-Octadecenoyl-[acp] + H2O (R07764, EC 2.3.1.-, 4.2.1.-). Catalysed by 3-hydroxyacyl-[acyl-carrier-protein] dehydratase: fabZ.
  (2E)-Octadecenoyl-[acp] => Octadecanoyl-[acyl-carrier protein]. (2E)-Octadecenoyl-[acp] + NADH + H+ <=> Octadecanoyl-[acyl-carrier protein] + NAD+ (R07765, EC 1.3.1.9). Catalysed by enoyl-[acyl-carrier protein] reductase I: MQE22_02355.

Modules complete in this genome
  Fatty acid biosynthesis, initiation (M00082)
  Fatty acid biosynthesis, elongation (M00083)
